Path2Models BMID000000142783: Chloroalkane and chloroalkene degradation
Organism: Listeria monocytogenes SLCC2755
2 reactions and 1 gene.
The model assigns no subsystems; reactions are grouped by the KEGG pathway of their KEGG reaction, so a group may be only a fragment of its pathway. Arrows are two-way because the pipeline did not curate directions.

- H(+) + NADH(2-) + trans-3-Chloroallyl aldehyde ⇌ 3-chloroprop-2-en-1-ol + NAD(+) in the intracellular. trans-3-Chloro-2-propene-1-ol:NAD+ oxidoreductase (EC 1.1.1.1), encoded by LMOSLCC2755_1644.
- H(+) + NADH(2-) + cis-3-Chloroallyl aldehyde ⇌ cis-3-chloroprop-2-en-1-ol + NAD(+) in the intracellular. cis-3-chloro-2-propene-1-ol:NAD+ oxidoreductase (EC 1.1.1.1), encoded by LMOSLCC2755_1644.